Pathway: Nucleotide metabolism - Geobacillus sp. LC300
KEGG pathway gel01232
Organism: Geobacillus sp. LC300 (Prokaryotes > Bacteria > Bacilli > Geobacillus)
The steps and any description are KEGG's general ones. This genome's genes are matched to them by orthology.
Only part of this genome's gene assignments is listed here.
Class: Pathway map

Deoxyribonucleotide biosynthesis, ADP/GDP/CDP/UDP => dATP/dGTP/dCTP/dUTP (module M00053, complete in this genome):
(1) ADP => dADP. dADP + Thioredoxin disulfide + H2O <=> Thioredoxin + ADP (R02017, EC 1.17.4.1). Catalysed by ribonucleoside-diphosphate reductase alpha chain: IB49_03900, IB49_14820; ribonucleoside-diphosphate reductase beta chain: IB49_05710, IB49_14825.
(2) dADP <=> dATP. ATP + dADP <=> ADP + dATP (R01137, EC 2.7.4.6). Catalysed by nucleoside-diphosphate kinase: IB49_02820.
(3) New starting compound: GDP => dGDP. dGDP + Thioredoxin disulfide + H2O <=> GDP + Thioredoxin (R02019, EC 1.17.4.1). Catalysed by ribonucleoside-diphosphate reductase alpha chain: IB49_03900, IB49_14820; ribonucleoside-diphosphate reductase beta chain: IB49_05710, IB49_14825.
(4) dGDP <=> dGTP. ATP + dGDP <=> ADP + dGTP (R01857, EC 2.7.4.6). Catalysed by nucleoside-diphosphate kinase: IB49_02820.
(5) New starting compound: CDP => dCDP. dCDP + Thioredoxin disulfide + H2O <=> Thioredoxin + CDP (R02024, EC 1.17.4.1). Catalysed by ribonucleoside-diphosphate reductase alpha chain: IB49_03900, IB49_14820; ribonucleoside-diphosphate reductase beta chain: IB49_05710, IB49_14825.
(6) dCDP <=> dCTP. ATP + dCDP <=> ADP + dCTP (R02326, EC 2.7.4.6). Catalysed by nucleoside-diphosphate kinase: IB49_02820.
(7) New starting compound: UDP <=> dUDP. dUDP + Thioredoxin disulfide + H2O <=> Thioredoxin + UDP (R02018, EC 1.17.4.1). Catalysed by ribonucleoside-diphosphate reductase alpha chain: IB49_03900, IB49_14820; ribonucleoside-diphosphate reductase beta chain: IB49_05710, IB49_14825.
(8) dUDP <=> dUTP. ATP + dUDP <=> ADP + dUTP (R02331, EC 2.7.4.6). Catalysed by nucleoside-diphosphate kinase: IB49_02820.

Guanine ribonucleotide biosynthesis, IMP => GDP,GTP (module M00050, complete in this genome):
(1) IMP => Xanthosine 5'-phosphate. IMP + NAD+ + H2O <=> Xanthosine 5'-phosphate + NADH + H+ (R01130, EC 1.1.1.205). Catalysed by IMP dehydrogenase: IB49_10215.
(2) Xanthosine 5'-phosphate => GMP. ATP + Xanthosine 5'-phosphate + Ammonia <=> AMP + Diphosphate + GMP (R01230, EC 6.3.5.2). Catalysed by GMP synthase (glutamine-hydrolysing): IB49_11635. Alternatively: ATP + Xanthosine 5'-phosphate + L-Glutamine + H2O <=> AMP + Diphosphate + GMP + L-Glutamate (R01231, EC 6.3.5.2). Catalysed by GMP synthase (glutamine-hydrolysing): IB49_11635.
(3) GMP <=> GDP. ATP + GMP <=> ADP + GDP (R00332, EC 2.7.4.8). Catalysed by guanylate kinase: IB49_16065.
(4) GDP <=> GTP. ATP + GDP <=> ADP + GTP (R00330, EC 2.7.4.6). Catalysed by nucleoside-diphosphate kinase: IB49_02820.

Pyrimidine ribonucleotide biosynthesis, UMP => UDP/UTP,CDP/CTP (module M00052, complete in this genome):
(1) UMP <=> UDP. ATP + UMP <=> ADP + UDP (R00158, EC 2.7.4.22). Catalysed by uridylate kinase: pyrH (IB49_16485).
(2) UDP <=> UTP. ATP + UDP <=> ADP + UTP (R00156, EC 2.7.4.6). Catalysed by nucleoside-diphosphate kinase: IB49_02820.
(3) UTP => CTP. ATP + UTP + Ammonia <=> ADP + Orthophosphate + CTP (R00571, EC 6.3.4.2). Catalysed by CTP synthase: IB49_09500. Alternatively: ATP + UTP + L-Glutamine + H2O <=> ADP + Orthophosphate + CTP + L-Glutamate (R00573, EC 6.3.4.2). Catalysed by CTP synthase: IB49_09500.
(4) CTP <=> CDP. ATP + CDP <=> ADP + CTP (R00570, EC 2.7.4.6). Catalysed by nucleoside-diphosphate kinase: IB49_02820.

Adenine ribonucleotide biosynthesis, IMP => ADP,ATP (module M00049, complete in this genome):
(1) IMP => N6-(1,2-Dicarboxyethyl)-AMP. GTP + IMP + L-Aspartate <=> GDP + Orthophosphate + N6-(1,2-Dicarboxyethyl)-AMP (R01135, EC 6.3.4.4). Catalysed by adenylosuccinate synthase: IB49_10010.
(2) N6-(1,2-Dicarboxyethyl)-AMP => AMP. N6-(1,2-Dicarboxyethyl)-AMP <=> Fumarate + AMP (R01083, EC 4.3.2.2). Catalysed by adenylosuccinate lyase: IB49_11710.
(3) AMP <=> ADP. ATP + AMP <=> 2 ADP (R00127, EC 2.7.4.3). Catalysed by adenylate kinase: IB49_10930.
(4) ADP <=> ATP. ATP + NDP <=> ADP + Nucleoside triphosphate (R00331, EC 2.7.4.6). Catalysed by nucleoside-diphosphate kinase: IB49_02820.

Pyrimidine deoxyribonucleotide biosynthesis, UDP => dTTP (module M00938, partly present):
(1) UDP <=> dUDP. Reaction R02018 (IB49_03900, IB49_14820, IB49_05710, IB49_14825), as in step 7 of module M00053.
(2) dUDP <=> dUTP. Reaction R02331 (IB49_02820), as in step 8 of module M00053.
(3) dUTP => dUMP. Reaction R02100.
(4) dUMP => dTMP. Reaction R02101 or R06613.
(5) dTMP => dTDP. ATP + dTMP <=> ADP + dTDP (R02094, EC 2.7.4.9). Catalysed by dTMP kinase: IB49_10320.
(6) dTDP <=> dTTP. ATP + dTDP <=> ADP + dTTP (R02093, EC 2.7.4.6). Catalysed by nucleoside-diphosphate kinase: IB49_02820.

Adenine ribonucleotide degradation, AMP => Urate (module M00958, partly present):
(1) AMP => IMP. Reaction R00181.
(2) IMP => Inosine. IMP + H2O <=> Inosine + Orthophosphate (R01126, EC 3.1.3.5). Catalysed by 5'-nucleotidase: IB49_00850.
(3) From the substrate of step 1: AMP => Adenosine. AMP + H2O <=> Adenosine + Orthophosphate (R00183, EC 3.1.3.5). Catalysed by 5'-nucleotidase: IB49_00850.
(4) Adenosine => Inosine. Adenosine + H2O <=> Inosine + Ammonia (R01560, EC 3.5.4.4). Catalysed by purine-nucleoside/S-methyl-5'-thioadenosine phosphorylase / adenosine deaminase: IB49_15930.
(5) Inosine <=> Hypoxanthine. Inosine + Orthophosphate <=> Hypoxanthine + alpha-D-Ribose 1-phosphate (R01863, EC 2.4.2.1). Catalysed by purine-nucleoside phosphorylase: IB49_03365; purine-nucleoside phosphorylase: IB49_18245; purine-nucleoside/S-methyl-5'-thioadenosine phosphorylase / adenosine deaminase: IB49_15930.
(6) Hypoxanthine => Xanthine. Reaction R01768 or R01769.
(7) Xanthine => Urate. Reaction R02103 or R02107.

Guanine ribonucleotide degradation, GMP => Urate (module M00959, partly present):
(1) GMP => Guanosine. GMP + H2O <=> Guanosine + Orthophosphate (R01227, EC 3.1.3.5). Catalysed by 5'-nucleotidase: IB49_00850.
(2) Guanosine <=> Guanine. Guanosine + Orthophosphate <=> Guanine + alpha-D-Ribose 1-phosphate (R02147, EC 2.4.2.1). Catalysed by purine-nucleoside phosphorylase: IB49_03365; purine-nucleoside phosphorylase: IB49_18245; purine-nucleoside/S-methyl-5'-thioadenosine phosphorylase / adenosine deaminase: IB49_15930.
(3) Guanine => Xanthine. Reaction R01676.
(4) Xanthine => Urate. Reaction R02103 or R02107.

Further reactions:
* Adenine <=> AMP. AMP + Diphosphate <=> Adenine + 5-Phospho-alpha-D-ribose 1-diphosphate (R00190, EC 2.4.2.7). Catalysed by adenine phosphoribosyltransferase: IB49_04760.
* Adenine => Hypoxanthine. Adenine + H2O <=> Hypoxanthine + Ammonia (R01244, EC 3.5.4.2). Catalysed by adenine deaminase: IB49_11765.
* Hypoxanthine => IMP. IMP + Diphosphate <=> Hypoxanthine + 5-Phospho-alpha-D-ribose 1-diphosphate (R01132, EC 2.4.2.8). Catalysed by hypoxanthine phosphoribosyltransferase: IB49_10525.
* dGMP => Deoxyguanosine. dGMP + H2O <=> Deoxyguanosine + Orthophosphate (R01968, EC 3.1.3.5). Catalysed by 5'-nucleotidase: IB49_00850.
* Deoxyguanosine <=> Guanine. Deoxyguanosine + Orthophosphate <=> Guanine + 2-Deoxy-D-ribose 1-phosphate (R01969, EC 2.4.2.1). Catalysed by purine-nucleoside phosphorylase: IB49_03365; purine-nucleoside phosphorylase: IB49_18245.
* Guanine => GMP. GMP + Diphosphate <=> Guanine + 5-Phospho-alpha-D-ribose 1-diphosphate (R01229, EC 2.4.2.8). Catalysed by hypoxanthine phosphoribosyltransferase: IB49_10525.
* dGMP <=> dGDP. ATP + dGMP <=> ADP + dGDP (R02090, EC 2.7.4.8). Catalysed by guanylate kinase: IB49_16065.
* Uracil => UMP. UMP + Diphosphate <=> Uracil + 5-Phospho-alpha-D-ribose 1-diphosphate (R00966, EC 2.4.2.9). Catalysed by uracil phosphoribosyltransferase: upp (IB49_09385); pyrimidine operon attenuation protein / uracil phosphoribosyltransferase: IB49_15980.
* UMP => Uridine. UMP + H2O <=> Uridine + Orthophosphate (R00963, EC 3.1.3.5). Catalysed by 5'-nucleotidase: IB49_00850.
* Uridine => UMP. ATP + Uridine <=> ADP + UMP (R00964, EC 2.7.1.48). Catalysed by uridine kinase: IB49_04610.
* Uridine => UMP. GTP + Uridine <=> GDP + UMP (R00968, EC 2.7.1.48). Catalysed by uridine kinase: IB49_04610.
* Uridine <=> Uracil. Uridine + Orthophosphate <=> Uracil + alpha-D-Ribose 1-phosphate (R01876, EC 2.4.2.2). Catalysed by pyrimidine-nucleoside phosphorylase: deoA (IB49_03360).
* CMP => Cytidine. CMP + H2O <=> Cytidine + Orthophosphate (R00511, EC 3.1.3.5). Catalysed by 5'-nucleotidase: IB49_00850.
* Cytidine => CMP. ATP + Cytidine <=> ADP + CMP (R00513, EC 2.7.1.48). Catalysed by uridine kinase: IB49_04610.
* CMP <=> CDP. ATP + CMP <=> ADP + CDP (R00512, EC 2.7.4.25). Catalysed by CMP/dCMP kinase: IB49_02910.
* Cytidine => CMP. GTP + Cytidine <=> GDP + CMP (R00517, EC 2.7.1.48). Catalysed by uridine kinase: IB49_04610.
* Cytidine => Uridine. Cytidine + H2O <=> Uridine + Ammonia (R01878, EC 3.5.4.5). Catalysed by cytidine deaminase: IB49_04245.
* Cytidine <=> Cytosine. Cytidine + Orthophosphate <=> Cytosine + alpha-D-Ribose 1-phosphate (R02296, EC 2.4.2.2). Catalysed by pyrimidine-nucleoside phosphorylase: deoA.
* dCMP => dUMP. dCMP + H2O <=> dUMP + Ammonia (R01663, EC 3.5.4.12). Catalysed by dCMP deaminase: IB49_04385.
* dUMP => dUDP. ATP + dUMP <=> ADP + dUDP (R02098, EC 2.7.4.9). Catalysed by dTMP kinase: IB49_10320.
* dUMP => Deoxyuridine. dUMP + H2O <=> Deoxyuridine + Orthophosphate (R02102, EC 3.1.3.5). Catalysed by 5'-nucleotidase: IB49_00850.
* Deoxyuridine => dUMP. ATP + Deoxyuridine <=> ADP + dUMP (R02099, EC 2.7.1.21). Catalysed by thymidine kinase: IB49_09450.
* dCMP => Deoxycytidine. dCMP + H2O <=> Deoxycytidine + Orthophosphate (R01664, EC 3.1.3.5). Catalysed by 5'-nucleotidase: IB49_00850.
* dCMP <=> dCDP. ATP + dCMP <=> ADP + dCDP (R01665, EC 2.7.4.25). Catalysed by CMP/dCMP kinase: IB49_02910.
* Deoxycytidine => Deoxyuridine. Deoxycytidine + H2O <=> Deoxyuridine + Ammonia (R02485, EC 3.5.4.5). Catalysed by cytidine deaminase: IB49_04245.
* dTMP => Thymidine. dTMP + H2O <=> Thymidine + Orthophosphate (R01569, EC 3.1.3.5). Catalysed by 5'-nucleotidase: IB49_00850.
* Thymidine => dTMP. ATP + Thymidine <=> ADP + dTMP (R01567, EC 2.7.1.21). Catalysed by thymidine kinase: IB49_09450.
* Thymidine <=> Thymine. Thymidine + Orthophosphate <=> Thymine + 2-Deoxy-D-ribose 1-phosphate (R01570, EC 2.4.2.2). Catalysed by pyrimidine-nucleoside phosphorylase: deoA.
* Adenosine <=> Adenine. Adenosine + Orthophosphate <=> Adenine + alpha-D-Ribose 1-phosphate (R01561, EC 2.4.2.1). Catalysed by purine-nucleoside phosphorylase: IB49_03365; purine-nucleoside phosphorylase: IB49_18245; purine-nucleoside/S-methyl-5'-thioadenosine phosphorylase / adenosine deaminase: IB49_15930.
* Xanthine => Xanthosine 5'-phosphate. Xanthosine 5'-phosphate + Diphosphate <=> Xanthine + 5-Phospho-alpha-D-ribose 1-diphosphate (R02142, EC 2.4.2.8). Catalysed by hypoxanthine phosphoribosyltransferase: IB49_10525.
* Xanthosine 5'-phosphate => Xanthosine. Xanthosine 5'-phosphate + H2O <=> Xanthosine + Orthophosphate (R02719, EC 3.1.3.5). Catalysed by 5'-nucleotidase: IB49_00850.
* Xanthosine <=> Xanthine. Xanthosine + Orthophosphate <=> Xanthine + alpha-D-Ribose 1-phosphate (R02297, EC 2.4.2.1). Catalysed by purine-nucleoside phosphorylase: IB49_03365; purine-nucleoside phosphorylase: IB49_18245.
* XTP => Xanthosine 5'-phosphate. XTP + H2O <=> Xanthosine 5'-phosphate + Diphosphate (R02720, EC 3.6.1.66). Catalysed by XTP/dITP diphosphohydrolase: IB49_05200.
* dIDP <=> dITP. ATP + dIDP <=> ADP + dITP (R03530, EC 2.7.4.6). Catalysed by nucleoside-diphosphate kinase: IB49_02820.
* dITP => 2'-Deoxyinosine 5'-phosphate. dITP + H2O <=> 2'-Deoxyinosine 5'-phosphate + Diphosphate (R03531, EC 3.6.1.66). Catalysed by XTP/dITP diphosphohydrolase: IB49_05200.
* 2'-Deoxyinosine 5'-phosphate => Deoxyinosine. 2'-Deoxyinosine 5'-phosphate + H2O <=> Deoxyinosine + Orthophosphate (R12958, EC 3.1.3.5). Catalysed by 5'-nucleotidase: IB49_00850.
* Deoxyinosine <=> Hypoxanthine. Deoxyinosine + Orthophosphate <=> Hypoxanthine + 2-Deoxy-D-ribose 1-phosphate (R02748, EC 2.4.2.1). Catalysed by purine-nucleoside phosphorylase: IB49_03365; purine-nucleoside phosphorylase: IB49_18245.
* XTP => XDP. XTP + H2O <=> XDP + Orthophosphate (R12589, EC 3.6.1.73). Catalysed by inosine/xanthosine triphosphatase: yjjX (IB49_05955).
* ITP => IDP. ITP + H2O <=> IDP + Orthophosphate (R00719, EC 3.6.1.73). Catalysed by inosine/xanthosine triphosphatase: yjjX.
* IDP <=> ITP. ATP + IDP <=> ADP + ITP (R00722, EC 2.7.4.6). Catalysed by nucleoside-diphosphate kinase: IB49_02820.
* dAMP <=> dADP. ATP + dAMP <=> ADP + dADP (R01547, EC 2.7.4.3). Catalysed by adenylate kinase: IB49_10930.
* dAMP => Deoxyadenosine. dAMP + H2O <=> Deoxyadenosine + Orthophosphate (R02088, EC 3.1.3.5). Catalysed by 5'-nucleotidase: IB49_00850.
* Deoxyadenosine <=> Adenine. Deoxyadenosine + Orthophosphate <=> Adenine + 2-Deoxy-D-ribose 1-phosphate (R02557, EC 2.4.2.1). Catalysed by purine-nucleoside phosphorylase: IB49_03365; purine-nucleoside phosphorylase: IB49_18245.

Modules complete in this genome:
* Adenine ribonucleotide biosynthesis, IMP => ADP,ATP (M00049)
* Guanine ribonucleotide biosynthesis, IMP => GDP,GTP (M00050)
* Pyrimidine ribonucleotide biosynthesis, UMP => UDP/UTP,CDP/CTP (M00052)
* Deoxyribonucleotide biosynthesis, ADP/GDP/CDP/UDP => dATP/dGTP/dCTP/dUTP (M00053)
